Ascorbate and aldarate metabolism in an organism or community that the file does not name
Subsystem of S1_minglc_871_04-11-2021 (andreas-wagner-uzh/community-assembly-2022), a genome-scale metabolic model of an organism or community that the file does not name. It holds 7 reactions.
The model file names no subsystems; reactions are grouped by the subsystem or pathway that their identifiers have in BiGG, VMH, KEGG or MetaCyc, so a group may be only a fragment of its pathway.

- O2 + L-Gulonolactone => H2O2 + L-xylo-Hexulonolactone in the cytosol. L-gulono-1,4-lactone:oxygen 3-oxidoreductase, no gene assigned.
- L-xylo-Hexulonolactone => L-Ascorbate in the cytosol. rxn00449, no gene assigned.
- NAD + arab-L <=> NADH + H+ + L-Arabinono-1,4-lactone in the cytosol. L-Arabinose:NAD+ 1-oxidoreductase, no gene assigned.
- Pyruvate + glyclt <=> H2O + (4S)-5-Hydroxy-2,4-dioxopentanoate in the cytosol. rxn05974, no gene assigned.
- 2 H2O + NAD + Glucurone <=> NADH + H+ + glcr in the cytosol. D-Glucuronolactone:NAD+ oxidoreductase, no gene assigned.
- glcr <=> H2O + 2-Dehydro-3-deoxy-D-glucarate in the cytosol. D-glucarate hydro-lyase, no gene assigned.
- O2 + L-Galactono-1,4-lactone => H2O2 + L-Ascorbate in the cytosol. L-Galactono-1,4-lactone:oxygen 3-oxidoreductase, no gene assigned.